Xenobiotics metabolism in Streptococcus sanguinis SK1087
Subsystem of AGORA2 Streptococcus sanguinis SK1087, a genome-scale metabolic model of Streptococcus sanguinis SK1087, version 2.01. It holds 27 reactions and 27 genes.

1. alcophosphamide:NAD+ oxidoreductase
   Aldophosphamide + H+ + NADH <=> Alcophosphamide + NAD+  (cytosol)
   Genes: HMPREF9397_RS05035 or HMPREF9397_RS02135 or HMPREF9397_RS06910 or WP_002919547.1 or HMPREF9397_RS00375

2. 2-carboxybenzaldehyde dehydrogenase
   H2O + NAD+ + o-Formylbenzoic acid <=> 2 H+ + NADH + Phthalate  (cytosol)
   Genes: HMPREF9397_RS08040 or WP_032910421.1

3. cis-3-Chloro-2-propene-1-ol:NAD+ oxidoreductase
   cis-3-Chloro-2-propene-1-ol + NAD+ <=> cis-3-Chloroallyl aldehyde + H+ + NADH  (cytosol)
   Genes: HMPREF9397_RS02135 or HMPREF9397_RS05035 or HMPREF9397_RS00375 or WP_002919547.1 or HMPREF9397_RS06910

4. Cyromazine hydrolase
   Cyclopropylmelamine + H2O + H+ <=> N-Cyclopropylammeline + Ammonium  (cytosol)
   Genes: HMPREF9397_RS09450 or DQM63_RS07255

5. N-Cyclopropylammeline Hydrolase
   N-Cyclopropylammeline + H2O + H+ <=> N-Cyclopropylammelide + Ammonium  (cytosol)
   Genes: DQM63_RS07255 or HMPREF9397_RS09450

6. N-Cyclopropylammelide Hydrolase
   N-Cyclopropylammelide + H2O + H+ <=> Cyanuric acid + Cyclopropylamine  (cytosol)
   Genes: HMPREF9397_RS09450 or DQM63_RS07255

7. Dichloromethane chloride-lyase (chloride-hydrolysing)
   Dichloromethane + H2O <=> 2 Hydrochloric Acid + formaldehyde  (cytosol)
   Genes: WP_032913103.1 or HMPREF9397_RS08130

8. formaldehyde:NAD+ oxidoreductase (mycothiol-formylating)
   formaldehyde + Mycothiol + NAD+ <=> H+ + NADH + S-Formylmycothiol  (cytosol)
   Genes: HMPREF9397_RS08040 or WP_032910421.1

9. 5,6-dihydro-5-fluorouracil amidohydrolase
   5,6-Dihydro-5-fluorouracil + H2O <=> alpha-Fluoro-beta-ureidopropionic acid + H+  (cytosol)
   Genes: HMPREF9397_RS08800 or HMPREF9397_RS08810 or HMPREF9397_RS08795 or HMPREF9397_RS10240

10. 5-deoxy-5-fluorocytidine aminohydrolase
   5-Deoxy-5-fluorocytidine + H2O + H+ <=> 5-Deoxy-5-fluorouridine + Ammonium  (cytosol)
   Genes: HMPREF9397_RS05750

11. 5-fluorouridine monophosphate:diphosphate phospho-alpha-D-ribosyl-transferase
   5-Fluorouracil + H+ + 5-Phospho-alpha-D-ribose 1-diphosphate <=> 5-Fluorouridine monophosphate + Diphosphate  (cytosol)
   Genes: purF or HMPREF9397_RS00195

12. Trichloroethanol:NAD+ Oxidoreductase, EC 1.1.1.1
   Chloral Hydrate + H+ + NADH => Trichloroethanol + H2O + NAD+  (cytosol)
   Genes: HMPREF9397_RS00375 or WP_002919547.1 or HMPREF9397_RS06910 or HMPREF9397_RS02135 or HMPREF9397_RS05035

13. 4-Hydroxymethylsalicylaldehyde: NAD+ Oxidoreductase
   2-Hydroxy-4-hydroxymethyl-benzaldehyde + H2O + NAD+ <=> 4-Hydroxymethylsalicylate + 2 H+ + NADH  (cytosol)
   Genes: HMPREF9397_RS08040 or WP_032910421.1

14. 1-Hydroxy-2-naphthaldehyde: NAD+ Oxidoreductase
   1-Hydroxy-2-naphthaldehyde + H2O + NAD+ <=> 1-Hydroxy-2-naphthoate + 2 H+ + NADH  (cytosol)
   Genes: HMPREF9397_RS08040 or WP_032910421.1

15. 4-hydroxy-5-phenyltetrahydro-1,3-oxazin-2-one:NAD+ oxidoreductase
   4-Hydroxy-5-phenyltetrahydro-1,3-oxazin-2-one + NAD+ <=> 5-Phenyl-1,3-oxazinane-2,4-dione + H+ + NADH  (cytosol)
   Genes: HMPREF9397_RS05035 or HMPREF9397_RS02135 or HMPREF9397_RS06910 or WP_002919547.1 or HMPREF9397_RS00375

16. ATP:kanamycin 3-O-phosphotransferase
   ATP + Kanamycin A <=> ADP + Kanamycin 3-phosphate  (cytosol)
   Genes: HMPREF9397_RS11030

17. ATP:5-methyldeoxycytidine-5-phosphate phosphotransferase
   ATP + Deoxy-5-methylcytidylate <=> 5-Methyldeoxycytidine diphosphate + ADP  (cytosol)
   Genes: pyrH

18. 3-Methylsalicylaldehyde: NAD+ Oxidoreductase
   H2O + 2-Hydroxy-3-methylbenzaldehyde + NAD+ <=> 3-Methylsalicylate + 2 H+ + NADH  (cytosol)
   Genes: WP_032910421.1 or HMPREF9397_RS08040

19. 1-Naphthaldehyde: NAD+ Oxidoreductase
   1-Naphthaldehyde + H2O + NAD+ <=> alpha-Naphthoic acid + 2 H+ + NADH  (cytosol)
   Genes: HMPREF9397_RS08040 or WP_032910421.1

20. 2-Naphthaldehyde: NAD+ Oxidoreductase
   2-Naphthaldehyde + H2O + NAD+ <=> beta-Naphthoic acid + 2 H+ + NADH  (cytosol)
   Genes: HMPREF9397_RS08040 or WP_032910421.1

21. Penicillin hydrolase
   H2O + Penicillin <=> H+ + Penicilloic acid  (cytosol)
   Genes: HMPREF9397_RS08795 or HMPREF9397_RS10240 or HMPREF9397_RS08800 or HMPREF9397_RS08810

22. Penicillin G Hydrolase
   H2O + Penicillin G => Benzylpenicilloic acid + H+  (cytosol)
   Genes: HMPREF9397_RS08795 or HMPREF9397_RS10240 or HMPREF9397_RS08810 or HMPREF9397_RS08800

23. 2-phenyl-1,3-propanediol monocarbamate:NAD+ oxidoreductase
   2-Phenyl-1,3-propanediol monocarbamate + NAD+ <=> 3-Carbamoyl-2-phenylpropionaldehyde + H+ + NADH  (cytosol)
   Genes: HMPREF9397_RS00375 or WP_002919547.1 or HMPREF9397_RS06910 or HMPREF9397_RS05035 or HMPREF9397_RS02135

24. Styrene-oxide isomerase
   Styrene oxide <=> phenylacetaldehyde  (cytosol)
   Genes: WP_002919600.1 or WP_002919601.1

25. trans-3-Chloro-2-propene-1-ol:NAD+ oxidoreductase
   NAD+ + trans-3-Chloro-2-propene-1-ol <=> H+ + NADH + trans-3-Chloroallyl aldehyde  (cytosol)
   Genes: HMPREF9397_RS00375 or HMPREF9397_RS06910 or WP_002919547.1 or HMPREF9397_RS05035 or HMPREF9397_RS02135

26. 6-thioinosine 5-monophosphate:NAD+ oxidoreductase
   6-Thioinosine 5-monophosphate + H2O + NAD+ <=> 6-Thioxanthine 5-monophosphate + H+ + NADH  (cytosol)
   Genes: WP_032908038.1

27. ATP:viomycin O-phosphotransferase
   ATP + Viomycin <=> ADP + H+ + O-Phosphoviomycin  (cytosol)
   Genes: HMPREF9397_RS10010 or DQM63_RS01570 or WP_002919374.1 or WP_002914839.1

Genes: HMPREF9397_RS05035, HMPREF9397_RS02135, HMPREF9397_RS06910, WP_002919547.1, HMPREF9397_RS00375, HMPREF9397_RS08040, WP_032910421.1, HMPREF9397_RS09450, DQM63_RS07255, WP_032913103.1, HMPREF9397_RS08130, HMPREF9397_RS08800, HMPREF9397_RS08810, HMPREF9397_RS08795, HMPREF9397_RS10240, HMPREF9397_RS05750, purF, HMPREF9397_RS00195, HMPREF9397_RS11030, pyrH, WP_002919600.1, WP_002919601.1, WP_032908038.1, HMPREF9397_RS10010, DQM63_RS01570, WP_002919374.1, WP_002914839.1